Lysine biosynthesis in an organism or community that the file does not name
Subsystem of bin7.fa_assembly.RAST.mdl (vicru93/Community-scale-metabolic-modelling-in-AD), a genome-scale metabolic model of an organism or community that the file does not name. It holds 5 reactions and 4 genes.
The model file names no subsystems; reactions are grouped by the subsystem or pathway that their identifiers have in BiGG, VMH, KEGG or MetaCyc, so a group may be only a fragment of its pathway.

1. meso-2,6-diaminoheptanedioate carboxy-lyase (L-lysine-forming) (rxn00313_c0), EC 4.1.1.20
   H+ + meso-2,6-Diaminopimelate -> CO2 + L-Lysine  (cytosol)
   Genes: bin7.fa_assembly.RAST.CDS.934_mRNA and bin7.fa_assembly.RAST.CDS.934

2. rxn03012 (rxn03012_c0), EC 3.5.99.-
   L-2-Amino-6-oxopimelate -> H2O + H+ + tetrahydrodipicolinate  (cytosol)

3. UDP-N-acetylmuramoyl-L-alanyl-D-glutamate:(L)-meso-2,6-diaminoheptanedioate gamma-ligase (ADP-forming) (rxn02011_c0), EC 6.3.2.13
   ATP + meso-2,6-Diaminopimelate + UDP-N-acetylmuramoyl-L-alanyl-D-glutamate -> ADP + Phosphate + H+ + UDP-N-acetylmuramoyl-L-alanyl-D-gamma-glutamyl-meso-2-6-diaminopimelate  (cytosol)

4. UDP-N-acetylmuramoyl-L-alanyl-D-glutamyl-meso-2,6-diaminoheptanedioate:D-alanyl-D-alanine ligase(ADP-forming) (rxn03164_c0), EC 6.3.2.10, 6.3.2.15
   ATP + Ala-Ala + UDP-N-acetylmuramoyl-L-alanyl-D-gamma-glutamyl-meso-2-6-diaminopimelate -> ADP + Phosphate + H+ + UDP-N-acetylmuramoyl-L-alanyl-D-glutamyl-6-carboxy-L-lysyl-D-alanyl- D-alanine  (cytosol)
   Genes: bin7.fa_assembly.RAST.CDS.1091 and bin7.fa_assembly.RAST.CDS.1091_mRNA

5. 2,3,4,5-Tetrahydrodipicolinate:NADP+ oxidoreductase (rxn02929_c0), EC 1.3.1.26
   NADPH + H+ + Dihydrodipicolinate -> NADP + tetrahydrodipicolinate  (cytosol)